AGORA2 Campylobacter jejuni subsp jejuni RB922: Glycine, serine, alanine, and threonine metabolism
Organism: Campylobacter jejuni subsp jejuni RB922
14 reactions and 26 genes.

- 3,4-Dihydroxypyridine + O-Acetyl-L-serine <=> 3-(3,4-Dihydroxypyridin-1-yl)-L-alanine + Acetate + 2 H+ in the cytosol. O3-Acetyl-L-serine acetate-lyase (adding 3,4-dihydroxypyridin-1-yl), encoded by CJMHH2_RS01325 or WP_002885817.1.
- L-aspartate + ATP => 4-Phospho-L-aspartate + ADP in the cytosol. aspartate kinase, irreversible, encoded by CJMHH2_RS07650 or (CJMHH2_RS04535 or WP_002851801.1).
- L-Aspartate 4-semialdehyde + NADP+ + phosphate <=> 4-Phospho-L-aspartate + H+ + NADPH in the cytosol. aspartate-semialdehyde dehydrogenase (EC 1.2.1.11), encoded by (CJMHH2_RS02720 or WP_002852931.1) or (CJMHH2_RS02720 or WP_002852931.1).
- Choline + NAD+ => betaine aldehyde + H+ + NADH in the cytosol. choline dehydrogenase (EC 1.1.1.-, 1.1.1.1), encoded by WP_002864264.1 or CJMHH2_RS00175.
- S-Aminomethyldihydrolipoylprotein + 5,6,7,8-Tetrahydrofolate => Dihydrolipolprotein + 5,10-Methylenetetrahydrofolate + Ammonium in the cytosol. glycine cleavage complex (EC 2.1.2.10), encoded by WP_002864335.1 or CJMHH2_RS09025.
- L-serine + 5,6,7,8-Tetrahydrofolate <=> Glycine + H2O + 5,10-Methylenetetrahydrofolate in the cytosol. Glycine Hydroxymethyltransferase, Reversible (EC 2.1.2.1), encoded by CJMHH2_RS07910 or WP_002858710.1.
- L-homoserine + NAD+ <=> L-Aspartate 4-semialdehyde + H+ + NADH in the cytosol. homoserine dehydrogenase (NADH) (EC 1.1.1.3), encoded by (WP_002851705.1 or CJMHH2_RS09215) or (CJMHH2_RS09215 or WP_002851705.1).
- L-homoserine + NADP+ <=> L-Aspartate 4-semialdehyde + H+ + NADPH in the cytosol. homoserine dehydrogenase (NADPH) (EC 1.1.1.3), encoded by (CJMHH2_RS09215 or WP_002851705.1) or (WP_002851705.1 or CJMHH2_RS09215).
- ATP + L-homoserine => ADP + H+ + O-phosphonato-L-homoserine(2-) in the cytosol. homoserine kinase (EC 2.7.1.39), encoded by WP_002888538.1 or CJMHH2_RS03960.
- H2O + O-phosphonato-L-homoserine(2-) => phosphate + L-threonine in the cytosol. Threonine Synthase (EC 4.2.3.1), encoded by CJMHH2_RS06550 or WP_002852451.1.
- L-threonine => 2-Oxobutanoate + Ammonium in the cytosol. L-Threonine Deaminase (EC 4.3.1.19), encoded by CJMHH2_RS05970.
- 3-Phospho-D-glycerate + NAD+ <=> 3-phosphonatooxypyruvate(3-) + H+ + NADH in the cytosol. 3-Phospho-D-glycerateNAD+ 2-oxidoreductase (EC 1.1.1.95), encoded by WP_002852643.1 or CJMHH2_RS06280.
- 3-phosphonatooxypyruvate(3-) + L-glutamate => 2-Oxoglutarate + O-Phospho-L-serine in the cytosol. Phosphoserine Transaminase (EC 2.6.1.52), encoded by CJMHH2_RS05845.
- H2O + O-Phospho-L-serine => phosphate + L-serine in the cytosol. Phosphoserine Phosphatase (L-Serine) (EC 3.1.3.3), encoded by CJMHH2_RS08110 or CJMHH2_RS05525 or CJMHH2_RS08215.